lipid IVA biosynthesis (P. gingivalis) in an organism or community that the file does not name
Subsystem of GCA_036503815.1 (dienerlab/2026_strain_course), a genome-scale metabolic model of an organism or community that the file does not name. It holds 6 reactions and 6 genes.

- UDP-N-acetylglucosamine + HMA → UDP-3-O-(beta-hydroxymyristoyl)-N-acetylglucosamine + ACP in the cytosol. (R)-3-Hydroxytetradecanoly-[acyl-carrier-protein]:UDP-N-acetyl-glucosamine 3-O-(3-hydroxytetradecanoyl)transferase (EC 2.3.1.129), encoded by AP027764_1_3635. KEGG R04567; MetaNetX MNXR105028.
- H2O + UDP-3-O-(beta-hydroxymyristoyl)-N-acetylglucosamine ⇌ Acetate + UDP-3-O-(beta-hydroxymyristoyl)-D-glucosamine in the cytosol. UDP-3-O-[(3R)-3-hydroxymyristoyl]-N-acetylglucosamine amidohydrolase (EC 3.5.1.108), encoded by AP027764_1_3724. KEGG R04587; MetaNetX MNXR105110.
- UDP-3-O-(beta-hydroxymyristoyl)-D-glucosamine + HMA → H+ + UDP-2,3-bis(3-hydroxytetradecanoyl)glucosamine + ACP in the cytosol. (3R)-3-hydroxymyristoyl-[acyl-carrier protein]:UDP-3-O-[(3R)-3-hydroxymyristoyl]-alpha-D-glucosamine N-acetyltransferase (EC 2.3.1.191), encoded by AP027764_1_3637. KEGG R04550; MetaNetX MNXR105007.
- H2O + UDP-2,3-bis(3-hydroxytetradecanoyl)glucosamine → 2 H+ + UMP + Lipid X in the cytosol. UDP-2,3-bis[(3R)-3-hydroxymyristoyl]-alpha-D-glucosamine 2,3-bis[(3R)-3-hydroxymyristoyl]-beta-D-glucosaminyl 1-phosphate phosphohydrolase (EC 3.6.1.54), encoded by AP027764_1_3283. KEGG R04549; MetaNetX MNXR105170.
- UDP-2,3-bis(3-hydroxytetradecanoyl)glucosamine + Lipid X ⇌ UDP + Lipid A disaccharide in the cytosol. UDP-2,3-bis(3-hydroxytetradecanoyl)glucosamine:2,3-bis-(3-hydroxytetradecanoyl)-alpha-D-glucosaminyl-1-phosphate 2,3-bis(3-hydroxytetradecanoyl)-glucosaminyltransferase (EC 2.4.1.182), encoded by AP027764_1_3634. KEGG R04606; MetaNetX MNXR101119.
- ATP + Lipid A disaccharide → H+ + ADP + Lipid IV(A) in the cytosol. ATP:2,3,2',3'-tetrakis(3-hydroxytetradecanoyl)-D-glucosaminyl-beta-D-1,6-glucosaminyl-alpha-phosphate 4-O'-phosphotransferase (EC 2.7.1.130), encoded by AP027764_1_2911. KEGG R04657; MetaNetX MNXR104762.

Genes: AP027764_1_3283, AP027764_1_3724, AP027764_1_3634, AP027764_1_2911, AP027764_1_3637, AP027764_1_3635